alpha-Linolenic acid metabolism in Achromobacter xylosoxidans (strain A8)
Subsystem of Path2Models BMID000000141388, a genome-scale metabolic model of Achromobacter xylosoxidans (strain A8). It holds 10 reactions and 53 genes.
The model assigns no subsystems; reactions are grouped by the KEGG pathway of their KEGG reaction, so a group may be only a fragment of its pathway. Arrows are two-way because the pipeline did not curate directions.

1. R07899, EC 2.3.1.16
   CoA + OPC4-3-ketoacyl-CoA ⇌ acetyl-CoA(4-) + jasmonoyl-CoA  (intracellular)
   Genes: AXYL_03712 or AXYL_04501 or MetaCyc_GJUB_6584_MONOMER or MetaCyc_GJUB_4136_MONOMER or MetaCyc_GJUB_2564_MONOMER

2. R07895, EC 2.3.1.16
   CoA + OPC6-3-ketoacyl-CoA ⇌ acetyl-CoA(4-) + OPC4-CoA  (intracellular)
   Genes: AXYL_03712 or AXYL_04501 or MetaCyc_GJUB_6584_MONOMER or MetaCyc_GJUB_4136_MONOMER or MetaCyc_GJUB_2564_MONOMER

3. R07891, EC 2.3.1.16
   CoA + OPC8-3-ketoacyl-CoA ⇌ acetyl-CoA(4-) + OPC6-CoA  (intracellular)
   Genes: AXYL_03712 or AXYL_04501 or MetaCyc_GJUB_6584_MONOMER or MetaCyc_GJUB_4136_MONOMER or MetaCyc_GJUB_2564_MONOMER

4. R07893, EC 4.2.1.17, 4.2.1.74
   H2O + OPC6-trans-2-enoyl-CoA ⇌ OPC6-3-hydroxyacyl-CoA  (intracellular)
   Genes: MetaCyc_GJUB_6549_MONOMER or MetaCyc_GJUB_6561_MONOMER or MetaCyc_GJUB_6579_MONOMER or MetaCyc_GJUB_6587_MONOMER or MetaCyc_GJUB_399_MONOMER or MetaCyc_GJUB_400_MONOMER or MetaCyc_GJUB_586_MONOMER or MetaCyc_GJUB_1300_MONOMER or MetaCyc_GJUB_1691_MONOMER or MetaCyc_GJUB_1737_MONOMER or MetaCyc_GJUB_2406_MONOMER or MetaCyc_GJUB_2489_MONOMER or MetaCyc_GJUB_2623_MONOMER or MetaCyc_GJUB_2831_MONOMER or MetaCyc_GJUB_2844_MONOMER or MetaCyc_GJUB_3167_MONOMER or MetaCyc_GJUB_3208_MONOMER or MetaCyc_GJUB_3430_MONOMER or MetaCyc_GJUB_3881_MONOMER or MetaCyc_GJUB_3883_MONOMER or MetaCyc_GJUB_3951_MONOMER or MetaCyc_GJUB_3952_MONOMER or MetaCyc_GJUB_4119_MONOMER or MetaCyc_GJUB_4405_MONOMER or MetaCyc_GJUB_4413_MONOMER or MetaCyc_GJUB_4498_MONOMER or MetaCyc_GJUB_4519_MONOMER or MetaCyc_GJUB_4656_MONOMER or MetaCyc_GJUB_4772_MONOMER or MetaCyc_GJUB_4903_MONOMER or MetaCyc_GJUB_4907_MONOMER or MetaCyc_GJUB_4952_MONOMER or MetaCyc_GJUB_4954_MONOMER or MetaCyc_GJUB_5147_MONOMER or MetaCyc_GJUB_5400_MONOMER or MetaCyc_GJUB_5796_MONOMER or MetaCyc_GJUB_5905_MONOMER or MetaCyc_GJUB_6088_MONOMER or MetaCyc_GJUB_367_MONOMER or MetaCyc_GJUB_897_MONOMER or MetaCyc_GJUB_1768_MONOMER or MetaCyc_GJUB_4899_MONOMER

5. R07894, EC 1.1.1.211, 1.1.1.35
   H(+) + NADH(2-) + OPC6-3-ketoacyl-CoA ⇌ OPC6-3-hydroxyacyl-CoA + NAD(+)  (intracellular)
   Genes: MetaCyc_GJUB_6583_MONOMER or MetaCyc_GJUB_3650_MONOMER or MetaCyc_GJUB_4500_MONOMER or MetaCyc_GJUB_4661_MONOMER or MetaCyc_GJUB_5395_MONOMER

6. R07898, EC 1.1.1.211, 1.1.1.35
   H(+) + NADH(2-) + OPC4-3-ketoacyl-CoA ⇌ OPC4-3-hydroxyacyl-CoA + NAD(+)  (intracellular)
   Genes: MetaCyc_GJUB_6583_MONOMER or MetaCyc_GJUB_3650_MONOMER or MetaCyc_GJUB_4500_MONOMER or MetaCyc_GJUB_4661_MONOMER or MetaCyc_GJUB_5395_MONOMER

7. R07897, EC 4.2.1.17, 4.2.1.74
   H2O + OPC4-trans-2-enoyl-CoA ⇌ OPC4-3-hydroxyacyl-CoA  (intracellular)
   Genes: MetaCyc_GJUB_6549_MONOMER or MetaCyc_GJUB_6561_MONOMER or MetaCyc_GJUB_6579_MONOMER or MetaCyc_GJUB_6587_MONOMER or MetaCyc_GJUB_399_MONOMER or MetaCyc_GJUB_400_MONOMER or MetaCyc_GJUB_586_MONOMER or MetaCyc_GJUB_1300_MONOMER or MetaCyc_GJUB_1691_MONOMER or MetaCyc_GJUB_1737_MONOMER or MetaCyc_GJUB_2406_MONOMER or MetaCyc_GJUB_2489_MONOMER or MetaCyc_GJUB_2623_MONOMER or MetaCyc_GJUB_2831_MONOMER or MetaCyc_GJUB_2844_MONOMER or MetaCyc_GJUB_3167_MONOMER or MetaCyc_GJUB_3208_MONOMER or MetaCyc_GJUB_3430_MONOMER or MetaCyc_GJUB_3881_MONOMER or MetaCyc_GJUB_3883_MONOMER or MetaCyc_GJUB_3951_MONOMER or MetaCyc_GJUB_3952_MONOMER or MetaCyc_GJUB_4119_MONOMER or MetaCyc_GJUB_4405_MONOMER or MetaCyc_GJUB_4413_MONOMER or MetaCyc_GJUB_4498_MONOMER or MetaCyc_GJUB_4519_MONOMER or MetaCyc_GJUB_4656_MONOMER or MetaCyc_GJUB_4772_MONOMER or MetaCyc_GJUB_4903_MONOMER or MetaCyc_GJUB_4907_MONOMER or MetaCyc_GJUB_4952_MONOMER or MetaCyc_GJUB_4954_MONOMER or MetaCyc_GJUB_5147_MONOMER or MetaCyc_GJUB_5400_MONOMER or MetaCyc_GJUB_5796_MONOMER or MetaCyc_GJUB_5905_MONOMER or MetaCyc_GJUB_6088_MONOMER or MetaCyc_GJUB_367_MONOMER or MetaCyc_GJUB_897_MONOMER or MetaCyc_GJUB_1768_MONOMER or MetaCyc_GJUB_4899_MONOMER

8. R07890, EC 1.1.1.211, 1.1.1.35
   H(+) + NADH(2-) + OPC8-3-ketoacyl-CoA ⇌ OPC8-3-hydroxyacyl-CoA + NAD(+)  (intracellular)
   Genes: MetaCyc_GJUB_6583_MONOMER or MetaCyc_GJUB_3650_MONOMER or MetaCyc_GJUB_4500_MONOMER or MetaCyc_GJUB_4661_MONOMER or MetaCyc_GJUB_5395_MONOMER

9. R07889, EC 4.2.1.17, 4.2.1.74
   H2O + OPC8-trans-2-enoyl-CoA ⇌ OPC8-3-hydroxyacyl-CoA  (intracellular)
   Genes: MetaCyc_GJUB_6549_MONOMER or MetaCyc_GJUB_6561_MONOMER or MetaCyc_GJUB_6579_MONOMER or MetaCyc_GJUB_6587_MONOMER or MetaCyc_GJUB_399_MONOMER or MetaCyc_GJUB_400_MONOMER or MetaCyc_GJUB_586_MONOMER or MetaCyc_GJUB_1300_MONOMER or MetaCyc_GJUB_1691_MONOMER or MetaCyc_GJUB_1737_MONOMER or MetaCyc_GJUB_2406_MONOMER or MetaCyc_GJUB_2489_MONOMER or MetaCyc_GJUB_2623_MONOMER or MetaCyc_GJUB_2831_MONOMER or MetaCyc_GJUB_2844_MONOMER or MetaCyc_GJUB_3167_MONOMER or MetaCyc_GJUB_3208_MONOMER or MetaCyc_GJUB_3430_MONOMER or MetaCyc_GJUB_3881_MONOMER or MetaCyc_GJUB_3883_MONOMER or MetaCyc_GJUB_3951_MONOMER or MetaCyc_GJUB_3952_MONOMER or MetaCyc_GJUB_4119_MONOMER or MetaCyc_GJUB_4405_MONOMER or MetaCyc_GJUB_4413_MONOMER or MetaCyc_GJUB_4498_MONOMER or MetaCyc_GJUB_4519_MONOMER or MetaCyc_GJUB_4656_MONOMER or MetaCyc_GJUB_4772_MONOMER or MetaCyc_GJUB_4903_MONOMER or MetaCyc_GJUB_4907_MONOMER or MetaCyc_GJUB_4952_MONOMER or MetaCyc_GJUB_4954_MONOMER or MetaCyc_GJUB_5147_MONOMER or MetaCyc_GJUB_5400_MONOMER or MetaCyc_GJUB_5796_MONOMER or MetaCyc_GJUB_5905_MONOMER or MetaCyc_GJUB_6088_MONOMER or MetaCyc_GJUB_367_MONOMER or MetaCyc_GJUB_897_MONOMER or MetaCyc_GJUB_1768_MONOMER or MetaCyc_GJUB_4899_MONOMER

10. R07859, EC 3.1.1.4
   alpha-linolenate + 1-acylglycerophosphocholine ⇌ a 1,2-diacyl-sn-glycero-3-phosphocholine + H2O  (intracellular)
   Genes: MetaCyc_GJUB_4729_MONOMER

Genes: AXYL_03712, AXYL_04501, MetaCyc_GJUB_6584_MONOMER, MetaCyc_GJUB_4136_MONOMER, MetaCyc_GJUB_2564_MONOMER, MetaCyc_GJUB_6549_MONOMER, MetaCyc_GJUB_6561_MONOMER, MetaCyc_GJUB_6579_MONOMER, MetaCyc_GJUB_6587_MONOMER, MetaCyc_GJUB_399_MONOMER, MetaCyc_GJUB_400_MONOMER, MetaCyc_GJUB_586_MONOMER, MetaCyc_GJUB_1300_MONOMER, MetaCyc_GJUB_1691_MONOMER, MetaCyc_GJUB_1737_MONOMER, MetaCyc_GJUB_2406_MONOMER, MetaCyc_GJUB_2489_MONOMER, MetaCyc_GJUB_2623_MONOMER, MetaCyc_GJUB_2831_MONOMER, MetaCyc_GJUB_2844_MONOMER, MetaCyc_GJUB_3167_MONOMER, MetaCyc_GJUB_3208_MONOMER, MetaCyc_GJUB_3430_MONOMER, MetaCyc_GJUB_3881_MONOMER, MetaCyc_GJUB_3883_MONOMER, MetaCyc_GJUB_3951_MONOMER, MetaCyc_GJUB_3952_MONOMER, MetaCyc_GJUB_4119_MONOMER, MetaCyc_GJUB_4405_MONOMER, MetaCyc_GJUB_4413_MONOMER, MetaCyc_GJUB_4498_MONOMER, MetaCyc_GJUB_4519_MONOMER, MetaCyc_GJUB_4656_MONOMER, MetaCyc_GJUB_4772_MONOMER, MetaCyc_GJUB_4903_MONOMER, MetaCyc_GJUB_4907_MONOMER, MetaCyc_GJUB_4952_MONOMER, MetaCyc_GJUB_4954_MONOMER, MetaCyc_GJUB_5147_MONOMER, MetaCyc_GJUB_5400_MONOMER, MetaCyc_GJUB_5796_MONOMER, MetaCyc_GJUB_5905_MONOMER, MetaCyc_GJUB_6088_MONOMER, MetaCyc_GJUB_367_MONOMER, MetaCyc_GJUB_897_MONOMER, MetaCyc_GJUB_1768_MONOMER, MetaCyc_GJUB_4899_MONOMER, MetaCyc_GJUB_6583_MONOMER, MetaCyc_GJUB_3650_MONOMER, MetaCyc_GJUB_4500_MONOMER, MetaCyc_GJUB_4661_MONOMER, MetaCyc_GJUB_5395_MONOMER, MetaCyc_GJUB_4729_MONOMER